all_models_refined (auz107/DS_Lab): Glycerophospholipid Metabolism (part 1 of 2)
Organism: Salmonella enterica
226 reactions and 23 genes.

1. aldose reductase acetol (ALR4x)
   H + Nicotinamide-adenine-dinucleotide--reduced + Acetol -> R-Propane-1-2-diol + Nicotinamide-adenine-dinucleotide  (cytosol)
   Genes: STM4108

2. Glycerophosphodiester phosphodiesterase Glycerophosphocholine (GPDDA1), EC 3.1.4.2, 3.1.4.46
   H2O + sn-Glycero-3-phosphocholine -> H + Choline + Glycerol-3-phosphate  (cytosol)
   Genes: STM3553

3. glycerol 3 phosphate acyltransferase C120 (G3PAT120), EC 2.3.1.15
   Dodecanoyl-ACP-n-C120ACP + Glycerol-3-phosphate -> apoprotein-acyl-carrier-protein + 1-dodecanoyl-sn-glycerol-3-phosphate  (cytosol)
   Genes: STM4235

4. 1 tetradecanoyl sn glycerol 3 phosphate O acyltransferase n C120 (AGPAT120), EC 2.3.1.51
   Dodecanoyl-ACP-n-C120ACP + 1-dodecanoyl-sn-glycerol-3-phosphate -> apoprotein-acyl-carrier-protein + 1-2-didodecanoyl-sn-glycerol-3-phosphate  (cytosol)
   Genes: STM3173

5. CDP diacylglycerol synthetase n C120 (DASYN120), EC 2.7.7.41
   H + 1-2-didodecanoyl-sn-glycerol-3-phosphate + CTP -> Diphosphate + CDP-1-2-didodecanoylglycerol  (cytosol)
   Genes: STM0222

6. CDP Diacylglycerol pyrophostatase n C120 (CDAPPA120), EC 3.6.1.26
   H2O + CDP-1-2-didodecanoylglycerol -> 2 H + 1-2-didodecanoyl-sn-glycerol-3-phosphate + CMP  (cytosol)
   Genes: STM4064

7. Phosphatidate phosphatase n C120 (PAPA120)
   H2O + 1-2-didodecanoyl-sn-glycerol-3-phosphate -> 1-2-Diacyl-sn-glycerol-didodecanoyl-n-C120 + Phosphate  (cytosol)
   Genes: STM1710

8. diacylglycerol kinase n C120 (DAGK120)
   1-2-Diacyl-sn-glycerol-didodecanoyl-n-C120 + ATP -> ADP + H + 1-2-didodecanoyl-sn-glycerol-3-phosphate  (cytosol)
   Genes: STM4236

9. Phosphatidylglycerol synthase n C120 (PGSA120), EC 2.7.8.5
   CDP-1-2-didodecanoylglycerol + Glycerol-3-phosphate -> H + CMP + Phosphatidylglycerophosphate-didodecanoyl-n-C120  (cytosol)
   Genes: STM1945

10. phosphatidylglycerol phosphate phosphatase n C140 (PGPP120), EC 3.1.3.27
   H2O + Phosphatidylglycerophosphate-didodecanoyl-n-C120 -> Phosphate + Phosphatidylglycerol-didodecanoyl-n-C120  (cytosol)
   Genes: STM0420 or STM1710

11. Lysophospholipase L2 acyltransferase 2 acyl glycerophosphoethanolamine n C120 (LPLIPAL2ATE120)
   2-Acyl-sn-glycero-3-phosphoethanolamine-n-C120 + Phosphatidylglycerol-didodecanoyl-n-C120 -> sn-Glycero-3-phosphoethanolamine + acyl-phosphatidylglycerol-n-C120  (cytosol)
   Genes: STM3961

12. Glycerophosphodiester phosphodiesterase Glycerophosphoethanolamine (GPDDA2), EC 3.1.4.2, 3.1.4.46
   H2O + sn-Glycero-3-phosphoethanolamine -> H + Ethanolamine + Glycerol-3-phosphate  (cytosol)
   Genes: STM3553

13. glycerol 3 phosphate acyltransferase C140 (G3PAT140), EC 2.3.1.15
   Myristoyl-ACP-n-C140ACP + Glycerol-3-phosphate -> apoprotein-acyl-carrier-protein + 1-tetradecanoyl-sn-glycerol-3-phosphate  (cytosol)
   Genes: STM4235

14. 1 tetradecanoyl sn glycerol 3 phosphate O acyltransferase n C140 (AGPAT140), EC 2.3.1.51
   Myristoyl-ACP-n-C140ACP + 1-tetradecanoyl-sn-glycerol-3-phosphate -> apoprotein-acyl-carrier-protein + 1-2-ditetradecanoyl-sn-glycerol-3-phosphate  (cytosol)
   Genes: STM3173

15. CDP diacylglycerol synthetase n C140 (DASYN140), EC 2.7.7.41
   H + 1-2-ditetradecanoyl-sn-glycerol-3-phosphate + CTP -> Diphosphate + CDP-1-2-ditetradecanoylglycerol  (cytosol)
   Genes: STM0222

16. CDP Diacylglycerol pyrophostatase n C140 (CDAPPA140), EC 3.6.1.26
   H2O + CDP-1-2-ditetradecanoylglycerol -> 2 H + 1-2-ditetradecanoyl-sn-glycerol-3-phosphate + CMP  (cytosol)
   Genes: STM4064

17. Phosphatidate phosphatase n C140 (PAPA140)
   H2O + 1-2-ditetradecanoyl-sn-glycerol-3-phosphate -> 1-2-Diacyl-sn-glycerol-ditetradecanoyl-n-C140 + Phosphate  (cytosol)
   Genes: STM1710

18. diacylglycerol kinase n C140 (DAGK140)
   1-2-Diacyl-sn-glycerol-ditetradecanoyl-n-C140 + ATP -> ADP + H + 1-2-ditetradecanoyl-sn-glycerol-3-phosphate  (cytosol)
   Genes: STM4236

19. Phosphatidylglycerol synthase n C140 (PGSA140)
   CDP-1-2-ditetradecanoylglycerol + Glycerol-3-phosphate -> H + CMP + Phosphatidylglycerophosphate-ditetradecanoyl-n-C140  (cytosol)
   Genes: STM1945

20. phosphatidylglycerol phosphate phosphatase n C140 (PGPP140)
   H2O + Phosphatidylglycerophosphate-ditetradecanoyl-n-C140 -> Phosphate + Phosphatidylglycerol-ditetradecanoyl-n-C140  (cytosol)
   Genes: STM0420 or STM1710

21. Lysophospholipase L2 acyltransferase 2 acyl glycerophosphoethanolamine n C140 (LPLIPAL2ATE140)
   2-Acyl-sn-glycero-3-phosphoethanolamine-n-C140 + Phosphatidylglycerol-ditetradecanoyl-n-C140 -> sn-Glycero-3-phosphoethanolamine + acyl-phosphatidylglycerol-n-C140  (cytosol)
   Genes: STM3961

22. Lysophospholipase L2 acyltransferase 2 acyl glycerophosphoglycerol n C140 (LPLIPAL2ATG140)
   2-Acyl-sn-glycero-3-phosphoglycerol-n-C140 + Phosphatidylglycerol-ditetradecanoyl-n-C140 -> Glycerophosphoglycerol + acyl-phosphatidylglycerol-n-C140  (cytosol)
   Genes: STM3961

23. Glycerophosphodiester phosphodiesterase Glycerophosphoglycerol (GPDDA4), EC 3.1.4.46
   H2O + Glycerophosphoglycerol -> H + Glycerol-3-phosphate + Glycerol  (cytosol)
   Genes: STM3553

24. glycerol 3 phosphate acyltransferase C141 (G3PAT141), EC 2.3.1.15
   cis-tetradec-7-enoyl-acyl-carrier-protein-n-C141 + Glycerol-3-phosphate -> apoprotein-acyl-carrier-protein + 1-tetradec-7-enoyl-sn-glycerol-3-phosphate  (cytosol)
   Genes: STM4235

25. 1 tetradec 7 enoyl sn glycerol 3 phosphate O acyltransferase n C141 (AGPAT141), EC 2.3.1.51
   cis-tetradec-7-enoyl-acyl-carrier-protein-n-C141 + 1-tetradec-7-enoyl-sn-glycerol-3-phosphate -> apoprotein-acyl-carrier-protein + 1-2-ditetradec-7-enoyl-sn-glycerol-3-phosphate  (cytosol)
   Genes: STM3173

26. CDP diacylglycerol synthetase n C141 (DASYN141), EC 2.7.7.41
   H + 1-2-ditetradec-7-enoyl-sn-glycerol-3-phosphate + CTP -> Diphosphate + CDP-1-2-ditetradec-7-enoylglycerol  (cytosol)
   Genes: STM0222

27. CDP Diacylglycerol pyrophostatase n C141 (CDAPPA141), EC 3.6.1.26
   H2O + CDP-1-2-ditetradec-7-enoylglycerol -> 2 H + 1-2-ditetradec-7-enoyl-sn-glycerol-3-phosphate + CMP  (cytosol)
   Genes: STM4064

28. Phosphatidate phosphatase n C141 (PAPA141)
   H2O + 1-2-ditetradec-7-enoyl-sn-glycerol-3-phosphate -> 1-2-Diacyl-sn-glycerol-ditetradec-7-enoyl-n-C141 + Phosphate  (cytosol)
   Genes: STM1710

29. diacylglycerol kinase n C141 (DAGK141)
   1-2-Diacyl-sn-glycerol-ditetradec-7-enoyl-n-C141 + ATP -> ADP + H + 1-2-ditetradec-7-enoyl-sn-glycerol-3-phosphate  (cytosol)
   Genes: STM4236

30. Phosphatidylglycerol synthase n C141 (PGSA141)
   CDP-1-2-ditetradec-7-enoylglycerol + Glycerol-3-phosphate -> H + CMP + Phosphatidylglycerophosphate-ditetradec-7-enoyl-n-C141  (cytosol)
   Genes: STM1945

31. phosphatidylglycerol phosphate phosphatase n C141 (PGPP141)
   H2O + Phosphatidylglycerophosphate-ditetradec-7-enoyl-n-C141 -> Phosphate + Phosphatidylglycerol-ditetradec-7-enoyl-n-C141  (cytosol)
   Genes: STM0420 or STM1710

32. Lysophospholipase L2 acyltransferase 2 acyl glycerophosphoethanolamine n C141 (LPLIPAL2ATE141)
   2-Acyl-sn-glycero-3-phosphoethanolamine-n-C141 + Phosphatidylglycerol-ditetradec-7-enoyl-n-C141 -> sn-Glycero-3-phosphoethanolamine + acyl-phosphatidylglycerol-n-C141  (cytosol)
   Genes: STM3961

33. Lysophospholipase L2 acyltransferase 2 acyl glycerophosphoglycerol n C141 (LPLIPAL2ATG141)
   2-Acyl-sn-glycero-3-phosphoglycerol-n-C141 + Phosphatidylglycerol-ditetradec-7-enoyl-n-C141 -> Glycerophosphoglycerol + acyl-phosphatidylglycerol-n-C141  (cytosol)
   Genes: STM3961

34. Phosphatidylserine syntase n C141 (PSSA141)
   CDP-1-2-ditetradec-7-enoylglycerol + L-Serine -> H + CMP + phosphatidylserine-ditetradec-7-enoyl-n-C141  (cytosol)
   Genes: STM2652

35. Phosphatidylserine decarboxylase n C141 (PSD141)
   H + phosphatidylserine-ditetradec-7-enoyl-n-C141 -> phosphatidylethanolamine-ditetradec-7-enoyl-n-C141 + CO2  (cytosol)
   Genes: STM4348

36. glycerol 3 phosphate acyltransferase C160 (G3PAT160), EC 2.3.1.15
   Palmitoyl-ACP-n-C160ACP + Glycerol-3-phosphate -> apoprotein-acyl-carrier-protein + 1-hexadecanoyl-sn-glycerol-3-phosphate  (cytosol)
   Genes: STM4235

37. 1 hexadecanoyl sn glycerol 3 phosphate O acyltransferase n C160 (AGPAT160), EC 2.3.1.51
   Palmitoyl-ACP-n-C160ACP + 1-hexadecanoyl-sn-glycerol-3-phosphate -> apoprotein-acyl-carrier-protein + 1-2-dihexadecanoyl-sn-glycerol-3-phosphate  (cytosol)
   Genes: STM3173

38. CDP diacylglycerol synthetase n C160 (DASYN160), EC 2.7.7.41
   H + 1-2-dihexadecanoyl-sn-glycerol-3-phosphate + CTP -> Diphosphate + CDP-1-2-dihexadecanoylglycerol  (cytosol)
   Genes: STM0222

39. CDP Diacylglycerol pyrophostatase n C160 (CDAPPA160), EC 3.6.1.26
   H2O + CDP-1-2-dihexadecanoylglycerol -> 2 H + 1-2-dihexadecanoyl-sn-glycerol-3-phosphate + CMP  (cytosol)
   Genes: STM4064

40. Phosphatidate phosphatase n C160 (PAPA160), EC 3.1.3.4
   H2O + 1-2-dihexadecanoyl-sn-glycerol-3-phosphate -> 1-2-Diacyl-sn-glycerol-dihexadecanoyl-n-C160 + Phosphate  (cytosol)
   Genes: STM1710

41. diacylglycerol kinase n C160 (DAGK160), EC 2.7.1.107
   1-2-Diacyl-sn-glycerol-dihexadecanoyl-n-C160 + ATP -> ADP + H + 1-2-dihexadecanoyl-sn-glycerol-3-phosphate  (cytosol)
   Genes: STM4236

42. Phosphatidylglycerol synthase n C160 (PGSA160), EC 2.7.8.5
   CDP-1-2-dihexadecanoylglycerol + Glycerol-3-phosphate -> H + CMP + Phosphatidylglycerophosphate-dihexadecanoyl-n-C160  (cytosol)
   Genes: STM1945

43. phosphatidylglycerol phosphate phosphatase n C160 (PGPP160), EC 3.1.3.27
   H2O + Phosphatidylglycerophosphate-dihexadecanoyl-n-C160 -> Phosphate + Phosphatidylglycerol-dihexadecanoyl-n-C160  (cytosol)
   Genes: STM0420 or STM1710

44. Lysophospholipase L2 acyltransferase 2 acyl glycerophosphoethanolamine n C160 (LPLIPAL2ATE160)
   2-Acyl-sn-glycero-3-phosphoethanolamine-n-C160 + Phosphatidylglycerol-dihexadecanoyl-n-C160 -> sn-Glycero-3-phosphoethanolamine + acyl-phosphatidylglycerol-n-C160  (cytosol)
   Genes: STM3961

45. Lysophospholipase L2 acyltransferase 2 acyl glycerophosphoglycerol n C160 (LPLIPAL2ATG160)
   2-Acyl-sn-glycero-3-phosphoglycerol-n-C160 + Phosphatidylglycerol-dihexadecanoyl-n-C160 -> Glycerophosphoglycerol + acyl-phosphatidylglycerol-n-C160  (cytosol)
   Genes: STM3961

46. Phosphatidylserine syntase n C160 (PSSA160), EC 2.7.8.8
   CDP-1-2-dihexadecanoylglycerol + L-Serine -> H + CMP + phosphatidylserine-dihexadecanoyl-n-C160  (cytosol)
   Genes: STM2652

47. Phosphatidylserine decarboxylase n C160 (PSD160), EC 4.1.1.65
   H + phosphatidylserine-dihexadecanoyl-n-C160 -> phosphatidylethanolamine-dihexadecanoyl-n-C160 + CO2  (cytosol)
   Genes: STM4348

48. glycerol 3 phosphate acyltransferase C161 (G3PAT161), EC 2.3.1.15
   cis-hexadec-9-enoyl-acyl-carrier-protein-n-C161 + Glycerol-3-phosphate -> apoprotein-acyl-carrier-protein + 1-hexadec-9-enoyl-sn-glycerol-3-phosphate  (cytosol)
   Genes: STM4235

49. 1 hexadec 7 enoyl sn glycerol 3 phosphate O acyltransferase n C161 (AGPAT161), EC 2.3.1.51
   cis-hexadec-9-enoyl-acyl-carrier-protein-n-C161 + 1-hexadec-9-enoyl-sn-glycerol-3-phosphate -> apoprotein-acyl-carrier-protein + 1-2-dihexadec-9-enoyl-sn-glycerol-3-phosphate  (cytosol)
   Genes: STM3173

50. CDP diacylglycerol synthetase n C161 (DASYN161), EC 2.7.7.41
   H + 1-2-dihexadec-9-enoyl-sn-glycerol-3-phosphate + CTP -> Diphosphate + CDP-1-2-dihexadec-9-enoylglycerol  (cytosol)
   Genes: STM0222

51. CDP Diacylglycerol pyrophostatase n C161 (CDAPPA161), EC 3.6.1.26
   H2O + CDP-1-2-dihexadec-9-enoylglycerol -> 2 H + 1-2-dihexadec-9-enoyl-sn-glycerol-3-phosphate + CMP  (cytosol)
   Genes: STM4064

52. Phosphatidate phosphatase n C161 (PAPA161)
   H2O + 1-2-dihexadec-9-enoyl-sn-glycerol-3-phosphate -> 1-2-Diacyl-sn-glycerol-dihexadec-9-enoyl-n-C161 + Phosphate  (cytosol)
   Genes: STM1710

53. diacylglycerol kinase n C161 (DAGK161)
   1-2-Diacyl-sn-glycerol-dihexadec-9-enoyl-n-C161 + ATP -> ADP + H + 1-2-dihexadec-9-enoyl-sn-glycerol-3-phosphate  (cytosol)
   Genes: STM4236

54. Phosphatidylglycerol synthase n C161 (PGSA161), EC 2.7.8.5
   CDP-1-2-dihexadec-9-enoylglycerol + Glycerol-3-phosphate -> H + CMP + Phosphatidylglycerophosphate-dihexadec-9-enoyl-n-C161  (cytosol)
   Genes: STM1945

55. phosphatidylglycerol phosphate phosphatase n C161 (PGPP161), EC 3.1.3.27
   H2O + Phosphatidylglycerophosphate-dihexadec-9-enoyl-n-C161 -> Phosphate + Phosphatidylglycerol-dihexadec-9-enoyl-n-C161  (cytosol)
   Genes: STM0420 or STM1710

56. cyclopropane fatty acid synthase Phosphatidylglycerol n C160 (CFAS160G), EC 2.1.1.79
   Phosphatidylglycerol-dihexadec-9-enoyl-n-C161 + 2 S-Adenosyl-L-methionine -> 2 H + 2 S-Adenosyl-L-homocysteine + cyclopropane-phosphatidylglycerol-dihexadec-9-10-cyclo-anoyl-n-C160-cyclo  (cytosol)
   Genes: STM1427

57. Lysophospholipase L2 acyltransferase 2 acyl glycerophosphoethanolamine n C161 (LPLIPAL2ATE161)
   2-Acyl-sn-glycero-3-phosphoethanolamine-n-C161 + Phosphatidylglycerol-dihexadec-9-enoyl-n-C161 -> sn-Glycero-3-phosphoethanolamine + acyl-phosphatidylglycerol-n-C161  (cytosol)
   Genes: STM3961

58. Lysophospholipase L2 acyltransferase 2 acyl glycerophosphoglycerol n C161 (LPLIPAL2ATG161)
   2-Acyl-sn-glycero-3-phosphoglycerol-n-C161 + Phosphatidylglycerol-dihexadec-9-enoyl-n-C161 -> Glycerophosphoglycerol + acyl-phosphatidylglycerol-n-C161  (cytosol)
   Genes: STM3961

59. Phosphatidylserine syntase n C161 (PSSA161), EC 2.7.8.8
   CDP-1-2-dihexadec-9-enoylglycerol + L-Serine -> H + CMP + phosphatidylserine-dihexadec-9-enoyl-n-C161  (cytosol)
   Genes: STM2652

60. Phosphatidylserine decarboxylase n C161 (PSD161), EC 4.1.1.65
   H + phosphatidylserine-dihexadec-9-enoyl-n-C161 -> phosphatidylethanolamine-dihexadec-9enoyl-n-C161 + CO2  (cytosol)
   Genes: STM4348

61. cyclopropane fatty acid synthase Phosphatidylethanolamine n C160 (CFAS160E), EC 2.1.1.79
   phosphatidylethanolamine-dihexadec-9enoyl-n-C161 + 2 S-Adenosyl-L-methionine -> 2 H + 2 S-Adenosyl-L-homocysteine + cyclopropane-phosphatidylethanolamine-dihexadec-9-10-cyclo-anoyl-n-C160-cyclo  (cytosol)
   Genes: STM1427

62. glycerol 3 phosphate acyltransferase C180 (G3PAT180), EC 2.3.1.15
   Octadecanoyl-ACP-n-C180ACP + Glycerol-3-phosphate -> apoprotein-acyl-carrier-protein + 1-octadecanoyl-sn-glycerol-3-phosphate  (cytosol)
   Genes: STM4235

63. 1 octadecanoyl sn glycerol 3 phosphate O acyltransferase n C180 (AGPAT180), EC 2.3.1.51
   Octadecanoyl-ACP-n-C180ACP + 1-octadecanoyl-sn-glycerol-3-phosphate -> apoprotein-acyl-carrier-protein + 1-2-dioctadecanoyl-sn-glycerol-3-phosphate  (cytosol)
   Genes: STM3173

64. CDP diacylglycerol synthetase n C180 (DASYN180), EC 2.7.7.41
   H + 1-2-dioctadecanoyl-sn-glycerol-3-phosphate + CTP -> Diphosphate + CDP-1-2-dioctadecanoylglycerol  (cytosol)
   Genes: STM0222

65. CDP Diacylglycerol pyrophostatase n C180 (CDAPPA180), EC 3.6.1.26
   H2O + CDP-1-2-dioctadecanoylglycerol -> 2 H + 1-2-dioctadecanoyl-sn-glycerol-3-phosphate + CMP  (cytosol)
   Genes: STM4064

66. Phosphatidate phosphatase n C180 (PAPA180)
   H2O + 1-2-dioctadecanoyl-sn-glycerol-3-phosphate -> 1-2-Diacyl-sn-glycerol-dioctadecanoyl-n-C180 + Phosphate  (cytosol)
   Genes: STM1710

67. diacylglycerol kinase n C180 (DAGK180)
   1-2-Diacyl-sn-glycerol-dioctadecanoyl-n-C180 + ATP -> ADP + H + 1-2-dioctadecanoyl-sn-glycerol-3-phosphate  (cytosol)
   Genes: STM4236

68. Phosphatidylglycerol synthase n C180 (PGSA180), EC 2.7.8.5
   CDP-1-2-dioctadecanoylglycerol + Glycerol-3-phosphate -> H + CMP + Phosphatidylglycerophosphate-dioctadecanoyl-n-C180  (cytosol)
   Genes: STM1945

69. phosphatidylglycerol phosphate phosphatase n C180 (PGPP180), EC 3.1.3.27
   H2O + Phosphatidylglycerophosphate-dioctadecanoyl-n-C180 -> Phosphate + Phosphatidylglycerol-dioctadecanoyl-n-C180  (cytosol)
   Genes: STM0420 or STM1710

70. Lysophospholipase L2 acyltransferase 2 acyl glycerophosphoethanolamine n C180 (LPLIPAL2ATE180)
   2-Acyl-sn-glycero-3-phosphoethanolamine-n-C180 + Phosphatidylglycerol-dioctadecanoyl-n-C180 -> sn-Glycero-3-phosphoethanolamine + acyl-phosphatidylglycerol-n-C180  (cytosol)
   Genes: STM3961

71. Lysophospholipase L2 acyltransferase 2 acyl glycerophosphoglycerol n C180 (LPLIPAL2ATG180)
   2-Acyl-sn-glycero-3-phosphoglycerol-n-C180 + Phosphatidylglycerol-dioctadecanoyl-n-C180 -> Glycerophosphoglycerol + acyl-phosphatidylglycerol-n-C180  (cytosol)
   Genes: STM3961

72. Phosphatidylserine syntase n C180 (PSSA180), EC 2.7.8.8
   CDP-1-2-dioctadecanoylglycerol + L-Serine -> H + CMP + phosphatidylserine-dioctadecanoyl-n-C180  (cytosol)
   Genes: STM2652

73. Phosphatidylserine decarboxylase n C180 (PSD180), EC 4.1.1.65
   H + phosphatidylserine-dioctadecanoyl-n-C180 -> phosphatidylethanolamine-dioctadecanoyl-n-C180 + CO2  (cytosol)
   Genes: STM4348

74. glycerol 3 phosphate acyltransferase C181 (G3PAT181), EC 2.3.1.15
   cis-octadec-11-enoyl-acyl-carrier-protein-n-C181 + Glycerol-3-phosphate -> apoprotein-acyl-carrier-protein + 1-octadec-11-enoyl-sn-glycerol-3-phosphate  (cytosol)
   Genes: STM4235

75. 1 octadec 7 enoyl sn glycerol 3 phosphate O acyltransferase n C181 (AGPAT181), EC 2.3.1.51
   cis-octadec-11-enoyl-acyl-carrier-protein-n-C181 + 1-octadec-11-enoyl-sn-glycerol-3-phosphate -> apoprotein-acyl-carrier-protein + 1-2-dioctadec-11-enoyl-sn-glycerol-3-phosphate  (cytosol)
   Genes: STM3173

76. CDP diacylglycerol synthetase n C181 (DASYN181), EC 2.7.7.41
   H + 1-2-dioctadec-11-enoyl-sn-glycerol-3-phosphate + CTP -> Diphosphate + CDP-1-2-dioctadec-11-enoylglycerol  (cytosol)
   Genes: STM0222

77. CDP Diacylglycerol pyrophostatase n C181 (CDAPPA181), EC 3.6.1.26
   H2O + CDP-1-2-dioctadec-11-enoylglycerol -> 2 H + 1-2-dioctadec-11-enoyl-sn-glycerol-3-phosphate + CMP  (cytosol)
   Genes: STM4064

78. Phosphatidate phosphatase n C181 (PAPA181)
   H2O + 1-2-dioctadec-11-enoyl-sn-glycerol-3-phosphate -> 1-2-Diacyl-sn-glycerol-dioctadec-11-enoyl-n-C181 + Phosphate  (cytosol)
   Genes: STM1710

79. diacylglycerol kinase n C181 (DAGK181)
   1-2-Diacyl-sn-glycerol-dioctadec-11-enoyl-n-C181 + ATP -> ADP + H + 1-2-dioctadec-11-enoyl-sn-glycerol-3-phosphate  (cytosol)
   Genes: STM4236

80. Phosphatidylglycerol synthase n C181 (PGSA181), EC 2.7.8.5
   CDP-1-2-dioctadec-11-enoylglycerol + Glycerol-3-phosphate -> H + CMP + Phosphatidylglycerophosphate-dioctadec-11-enoyl-n-C181  (cytosol)
   Genes: STM1945

81. phosphatidylglycerol phosphate phosphatase n C181 (PGPP181), EC 3.1.3.27
   H2O + Phosphatidylglycerophosphate-dioctadec-11-enoyl-n-C181 -> Phosphate + Phosphatidylglycerol-dioctadec-11-enoyl-n-C181  (cytosol)
   Genes: STM1710 or STM0420

82. cyclopropane fatty acid synthase Phosphatidylglycerol n C180 (CFAS180G), EC 2.1.1.79
   Phosphatidylglycerol-dioctadec-11-enoyl-n-C181 + 2 S-Adenosyl-L-methionine -> 2 H + 2 S-Adenosyl-L-homocysteine + cyclopropane-phosphatidylglycerol-dioctadec-11-12-cyclo-anoyl-n-C180-cyclo  (cytosol)
   Genes: STM1427

83. Lysophospholipase L2 acyltransferase 2 acyl glycerophosphoethanolamine n C181 (LPLIPAL2ATE181)
   2-Acyl-sn-glycero-3-phosphoethanolamine-n-C181 + Phosphatidylglycerol-dioctadec-11-enoyl-n-C181 -> sn-Glycero-3-phosphoethanolamine + acyl-phosphatidylglycerol-n-C181  (cytosol)
   Genes: STM3961

84. Lysophospholipase L2 acyltransferase 2 acyl glycerophosphoglycerol n C181 (LPLIPAL2ATG181)
   2-Acyl-sn-glycero-3-phosphoglycerol-n-C181 + Phosphatidylglycerol-dioctadec-11-enoyl-n-C181 -> Glycerophosphoglycerol + acyl-phosphatidylglycerol-n-C181  (cytosol)
   Genes: STM3961

85. Phosphatidylserine syntase n C181 (PSSA181), EC 2.7.8.8
   CDP-1-2-dioctadec-11-enoylglycerol + L-Serine -> H + CMP + phosphatidylserine-dioctadec-11-enoyl-n-C181  (cytosol)
   Genes: STM2652

86. Phosphatidylserine decarboxylase n C181 (PSD181), EC 4.1.1.65
   H + phosphatidylserine-dioctadec-11-enoyl-n-C181 -> phosphatidylethanolamine-dioctadec-11-enoyl-n-C181 + CO2  (cytosol)
   Genes: STM4348

87. cyclopropane fatty acid synthase Phosphatidylethanolamine n C180 (CFAS180E), EC 2.1.1.79
   phosphatidylethanolamine-dioctadec-11-enoyl-n-C181 + 2 S-Adenosyl-L-methionine -> 2 H + 2 S-Adenosyl-L-homocysteine + cyclopropane-phosphatidylethanolamine-dioctadec-11-12-cyclo-anoyl-n-C180-cyclo  (cytosol)
   Genes: STM1427

88. Phosphatidylserine syntase n C140 (PSSA140)
   CDP-1-2-ditetradecanoylglycerol + L-Serine -> H + CMP + phosphatidylserine-ditetradecanoyl-n-C140  (cytosol)
   Genes: STM2652

89. Phosphatidylserine decarboxylase n C140 (PSD140)
   H + phosphatidylserine-ditetradecanoyl-n-C140 -> phosphatidylethanolamine-ditetradecanoyl-n-C140 + CO2  (cytosol)
   Genes: STM4348

90. Lysophospholipase L2 acyltransferase 2 acyl glycerophosphoglycerol n C120 (LPLIPAL2ATG120)
   2-Acyl-sn-glycero-3-phosphoglycerol-n-C120 + Phosphatidylglycerol-didodecanoyl-n-C120 -> Glycerophosphoglycerol + acyl-phosphatidylglycerol-n-C120  (cytosol)
   Genes: STM3961

91. Phosphatidylserine syntase n C120 (PSSA120), EC 2.7.8.8
   CDP-1-2-didodecanoylglycerol + L-Serine -> H + CMP + phosphatidylserine-didodecanoyl-n-C120  (cytosol)
   Genes: STM2652

92. Phosphatidylserine decarboxylase n C120 (PSD120), EC 4.1.1.65
   H + phosphatidylserine-didodecanoyl-n-C120 -> phosphatidylethanolamine-didodecanoyl-n-C120 + CO2  (cytosol)
   Genes: STM4348

93. Glycerophosphodiester phosphodiesterase Glycerophosphocholine (GPDDA1pp), EC 3.1.4.2, 3.1.4.46
   H2O + sn-Glycero-3-phosphocholine -> H + Choline + Glycerol-3-phosphate  (periplasm)
   Genes: STM2282

94. Glycerophosphodiester phosphodiesterase Glycerophosphoserine (GPDDA3), EC 3.1.4.46
   H2O + Glycerophosphoserine -> H + L-Serine + Glycerol-3-phosphate  (cytosol)
   Genes: STM3553

95. Glycerophosphodiester phosphodiesterase Glycerophosphoserine (GPDDA3pp), EC 3.1.4.46
   H2O + Glycerophosphoserine -> H + Glycerol-3-phosphate + L-Serine  (periplasm)
   Genes: STM2282

96. Glycerophosphodiester phosphodiesterase Glycerophosphoinositol (GPDDA5), EC 3.1.4.44
   H2O + sn-Glycero-3-phospho-1-inositol -> H + Glycerol-3-phosphate + myo-Inositol  (cytosol)
   Genes: STM3553

97. Glycerophosphodiester phosphodiesterase Glycerophosphoinositol (GPDDA5pp), EC 3.1.4.44
   H2O + sn-Glycero-3-phospho-1-inositol -> H + Glycerol-3-phosphate + myo-Inositol  (periplasm)
   Genes: STM2282

98. Lysophospholipase L2 2 acylglycerophosphotidate n C120 (LPLIPAL2A120), EC 3.1.1.5
   H2O + 2-dodecanoyl-sn-glycerol-3-phosphate -> 2 H + Dodecanoate-n-C120 + Glycerol-3-phosphate  (cytosol)
   Genes: STM3961

99. 2 acyl glycerophospho ethanolamine acyltransferase n C120 (2AGPEAT120)
   ATP + 2-Acyl-sn-glycero-3-phosphoethanolamine-n-C120 + Dodecanoate-n-C120 -> Diphosphate + AMP + phosphatidylethanolamine-didodecanoyl-n-C120  (cytosol)
   Genes: STM3010

100. 2 acyl glycerophospho glycerol acyltransferase n C120 (2AGPGAT120)
   ATP + Dodecanoate-n-C120 + 2-Acyl-sn-glycero-3-phosphoglycerol-n-C120 -> Diphosphate + AMP + Phosphatidylglycerol-didodecanoyl-n-C120  (cytosol)
   Genes: STM3010

101. Lysophospholipase L2 2 acylglycerophosphotidate n C140 (LPLIPAL2A140), EC 3.1.1.5
   H2O + 2-tetradecanoyl-sn-glycerol-3-phosphate -> 2 H + tetradecanoate-n-C140 + Glycerol-3-phosphate  (cytosol)
   Genes: STM3961

102. 2 acyl glycerophospho ethanolamine acyltransferase n C140 (2AGPEAT140)
   ATP + 2-Acyl-sn-glycero-3-phosphoethanolamine-n-C140 + tetradecanoate-n-C140 -> Diphosphate + AMP + phosphatidylethanolamine-ditetradecanoyl-n-C140  (cytosol)
   Genes: STM3010

103. 2 acyl glycerophospho glycerol acyltransferase n C140 (2AGPGAT140)
   ATP + tetradecanoate-n-C140 + 2-Acyl-sn-glycero-3-phosphoglycerol-n-C140 -> Diphosphate + AMP + Phosphatidylglycerol-ditetradecanoyl-n-C140  (cytosol)
   Genes: STM3010

104. Lysophospholipase L2 2 acylglycerophosphotidate n C141 (LPLIPAL2A141), EC 3.1.1.5
   H2O + 2-tetradec-7-enoyl-sn-glycerol-3-phosphate -> 2 H + tetradecenoate-n-C141 + Glycerol-3-phosphate  (cytosol)
   Genes: STM3961

105. 2 acyl glycerophospho ethanolamine acyltransferase n C141 (2AGPEAT141)
   ATP + 2-Acyl-sn-glycero-3-phosphoethanolamine-n-C141 + tetradecenoate-n-C141 -> Diphosphate + AMP + phosphatidylethanolamine-ditetradec-7-enoyl-n-C141  (cytosol)
   Genes: STM3010

106. 2 acyl glycerophospho glycerol acyltransferase n C141 (2AGPGAT141)
   ATP + tetradecenoate-n-C141 + 2-Acyl-sn-glycero-3-phosphoglycerol-n-C141 -> Diphosphate + AMP + Phosphatidylglycerol-ditetradec-7-enoyl-n-C141  (cytosol)
   Genes: STM3010

107. Lysophospholipase L2 2 acylglycerophosphotidate n C160 (LPLIPAL2A160), EC 3.1.1.5
   H2O + 2-hexadecanoyl-sn-glycerol-3-phosphate -> 2 H + Hexadecanoate-n-C160 + Glycerol-3-phosphate  (cytosol)
   Genes: STM3961

108. 2 acyl glycerophospho ethanolamine acyltransferase n C160 (2AGPEAT160), EC 2.3.1.40
   ATP + 2-Acyl-sn-glycero-3-phosphoethanolamine-n-C160 + Hexadecanoate-n-C160 -> Diphosphate + AMP + phosphatidylethanolamine-dihexadecanoyl-n-C160  (cytosol)
   Genes: STM3010

109. 2 acyl glycerophospho glycerol acyltransferase n C160 (2AGPGAT160)
   ATP + Hexadecanoate-n-C160 + 2-Acyl-sn-glycero-3-phosphoglycerol-n-C160 -> Diphosphate + AMP + Phosphatidylglycerol-dihexadecanoyl-n-C160  (cytosol)
   Genes: STM3010

110. Lysophospholipase L2 2 acylglycerophosphotidate n C161 (LPLIPAL2A161)
   H2O + 2-hexadec-9-enoyl-sn-glycerol-3-phosphate -> 2 H + Hexadecenoate-n-C161 + Glycerol-3-phosphate  (cytosol)
   Genes: STM3961

111. 2 acyl glycerophospho ethanolamine acyltransferase n C161 (2AGPEAT161)
   ATP + 2-Acyl-sn-glycero-3-phosphoethanolamine-n-C161 + Hexadecenoate-n-C161 -> Diphosphate + AMP + phosphatidylethanolamine-dihexadec-9enoyl-n-C161  (cytosol)
   Genes: STM3010

112. 2 acyl glycerophospho glycerol acyltransferase n C161 (2AGPGAT161)
   ATP + Hexadecenoate-n-C161 + 2-Acyl-sn-glycero-3-phosphoglycerol-n-C161 -> Diphosphate + AMP + Phosphatidylglycerol-dihexadec-9-enoyl-n-C161  (cytosol)
   Genes: STM3010

113. Lysophospholipase L2 2 acylglycerophosphotidate n C180 (LPLIPAL2A180), EC 3.1.1.5
   H2O + 2-octadecanoyl-sn-glycerol-3-phosphate -> 2 H + octadecanoate-n-C180 + Glycerol-3-phosphate  (cytosol)
   Genes: STM3961

114. 2 acyl glycerophospho ethanolamine acyltransferase n C180 (2AGPEAT180), EC 2.3.1.40
   ATP + 2-Acyl-sn-glycero-3-phosphoethanolamine-n-C180 + octadecanoate-n-C180 -> Diphosphate + AMP + phosphatidylethanolamine-dioctadecanoyl-n-C180  (cytosol)
   Genes: STM3010